Reactions with no subsystem in an organism or community that the file does not name (part 8 of 8)
Subsystem of model (ICB-DCM/Octomod), a genome-scale metabolic model of an organism or community that the file does not name. It holds 1024 reactions.

- pTEFb(b=None) + ATP(b=None) + CTD_pol2(S_1='u', S_2='p', S_3='u', S_4='u', S_5='p', S_6='p', S_7='p', S_8='p') => pTEFb(b=None) + CTD_pol2(S_1='u', S_2='p', S_3='u', S_4='p', S_5='p', S_6='p', S_7='p', S_8='p') in the default. phosphorylation 4 3, no gene assigned.
- pTEFb(b=None) + ATP(b=None) + CTD_pol2(S_1='p', S_2='p', S_3='p', S_4='u', S_5='u', S_6='u', S_7='p', S_8='p') => pTEFb(b=None) + CTD_pol2(S_1='p', S_2='p', S_3='p', S_4='u', S_5='p', S_6='u', S_7='p', S_8='p') in the default. phosphorylation 5 1, no gene assigned.
- pTEFb(b=None) + ATP(b=None) + CTD_pol2(S_1='p', S_2='u', S_3='p', S_4='p', S_5='u', S_6='p', S_7='u', S_8='p') => pTEFb(b=None) + CTD_pol2(S_1='p', S_2='u', S_3='p', S_4='p', S_5='p', S_6='p', S_7='u', S_8='p') in the default. phosphorylation 5 2, no gene assigned.
- pTEFb(b=None) + ATP(b=None) + CTD_pol2(S_1='p', S_2='u', S_3='p', S_4='p', S_5='u', S_6='u', S_7='p', S_8='p') => pTEFb(b=None) + CTD_pol2(S_1='p', S_2='u', S_3='p', S_4='p', S_5='p', S_6='u', S_7='p', S_8='p') in the default. phosphorylation 5 2, no gene assigned.
- pTEFb(b=None) + ATP(b=None) + CTD_pol2(S_1='p', S_2='u', S_3='u', S_4='p', S_5='u', S_6='p', S_7='p', S_8='p') => pTEFb(b=None) + CTD_pol2(S_1='p', S_2='u', S_3='u', S_4='p', S_5='p', S_6='p', S_7='p', S_8='p') in the default. phosphorylation 5 2, no gene assigned.
- pTEFb(b=None) + ATP(b=None) + CTD_pol2(S_1='p', S_2='u', S_3='p', S_4='p', S_5='u', S_6='p', S_7='p', S_8='u') => pTEFb(b=None) + CTD_pol2(S_1='p', S_2='u', S_3='p', S_4='p', S_5='p', S_6='p', S_7='p', S_8='u') in the default. phosphorylation 5 2, no gene assigned.
- pTEFb(b=None) + ATP(b=None) + CTD_pol2(S_1='p', S_2='p', S_3='u', S_4='p', S_5='u', S_6='p', S_7='u', S_8='p') => pTEFb(b=None) + CTD_pol2(S_1='p', S_2='p', S_3='u', S_4='p', S_5='p', S_6='p', S_7='u', S_8='p') in the default. phosphorylation 5 2, no gene assigned.
- pTEFb(b=None) + ATP(b=None) + CTD_pol2(S_1='p', S_2='p', S_3='p', S_4='p', S_5='u', S_6='u', S_7='u', S_8='p') => pTEFb(b=None) + CTD_pol2(S_1='p', S_2='p', S_3='p', S_4='p', S_5='p', S_6='u', S_7='u', S_8='p') in the default. phosphorylation 5 2, no gene assigned.
- pTEFb(b=None) + ATP(b=None) + CTD_pol2(S_1='p', S_2='p', S_3='u', S_4='p', S_5='u', S_6='u', S_7='p', S_8='p') => pTEFb(b=None) + CTD_pol2(S_1='p', S_2='p', S_3='u', S_4='p', S_5='p', S_6='u', S_7='p', S_8='p') in the default. phosphorylation 5 2, no gene assigned.
- pTEFb(b=None) + ATP(b=None) + CTD_pol2(S_1='p', S_2='p', S_3='u', S_4='p', S_5='u', S_6='p', S_7='p', S_8='u') => pTEFb(b=None) + CTD_pol2(S_1='p', S_2='p', S_3='u', S_4='p', S_5='p', S_6='p', S_7='p', S_8='u') in the default. phosphorylation 5 2, no gene assigned.
- pTEFb(b=None) + ATP(b=None) + CTD_pol2(S_1='p', S_2='p', S_3='p', S_4='p', S_5='u', S_6='p', S_7='u', S_8='u') => pTEFb(b=None) + CTD_pol2(S_1='p', S_2='p', S_3='p', S_4='p', S_5='p', S_6='p', S_7='u', S_8='u') in the default. phosphorylation 5 2, no gene assigned.
- pTEFb(b=None) + ATP(b=None) + CTD_pol2(S_1='p', S_2='p', S_3='p', S_4='p', S_5='u', S_6='u', S_7='p', S_8='u') => pTEFb(b=None) + CTD_pol2(S_1='p', S_2='p', S_3='p', S_4='p', S_5='p', S_6='u', S_7='p', S_8='u') in the default. phosphorylation 5 2, no gene assigned.
- pTEFb(b=None) + ATP(b=None) + CTD_pol2(S_1='u', S_2='p', S_3='p', S_4='p', S_5='u', S_6='p', S_7='u', S_8='p') => pTEFb(b=None) + CTD_pol2(S_1='u', S_2='p', S_3='p', S_4='p', S_5='p', S_6='p', S_7='u', S_8='p') in the default. phosphorylation 5 2, no gene assigned.
- pTEFb(b=None) + ATP(b=None) + CTD_pol2(S_1='u', S_2='p', S_3='u', S_4='p', S_5='u', S_6='p', S_7='p', S_8='p') => pTEFb(b=None) + CTD_pol2(S_1='u', S_2='p', S_3='u', S_4='p', S_5='p', S_6='p', S_7='p', S_8='p') in the default. phosphorylation 5 2, no gene assigned.
- pTEFb(b=None) + ATP(b=None) + CTD_pol2(S_1='u', S_2='p', S_3='p', S_4='p', S_5='u', S_6='u', S_7='p', S_8='p') => pTEFb(b=None) + CTD_pol2(S_1='u', S_2='p', S_3='p', S_4='p', S_5='p', S_6='u', S_7='p', S_8='p') in the default. phosphorylation 5 2, no gene assigned.
- pTEFb(b=None) + ATP(b=None) + CTD_pol2(S_1='u', S_2='u', S_3='p', S_4='p', S_5='u', S_6='p', S_7='p', S_8='p') => pTEFb(b=None) + CTD_pol2(S_1='u', S_2='u', S_3='p', S_4='p', S_5='p', S_6='p', S_7='p', S_8='p') in the default. phosphorylation 5 2, no gene assigned.
- pTEFb(b=None) + ATP(b=None) + CTD_pol2(S_1='u', S_2='p', S_3='p', S_4='p', S_5='u', S_6='p', S_7='p', S_8='u') => pTEFb(b=None) + CTD_pol2(S_1='u', S_2='p', S_3='p', S_4='p', S_5='p', S_6='p', S_7='p', S_8='u') in the default. phosphorylation 5 2, no gene assigned.
- pTEFb(b=None) + ATP(b=None) + CTD_pol2(S_1='p', S_2='u', S_3='p', S_4='u', S_5='u', S_6='p', S_7='p', S_8='p') => pTEFb(b=None) + CTD_pol2(S_1='p', S_2='u', S_3='p', S_4='u', S_5='p', S_6='p', S_7='p', S_8='p') in the default. phosphorylation 5 3, no gene assigned.
- pTEFb(b=None) + ATP(b=None) + CTD_pol2(S_1='p', S_2='p', S_3='p', S_4='u', S_5='u', S_6='p', S_7='u', S_8='p') => pTEFb(b=None) + CTD_pol2(S_1='p', S_2='p', S_3='p', S_4='u', S_5='p', S_6='p', S_7='u', S_8='p') in the default. phosphorylation 5 3, no gene assigned.
- pTEFb(b=None) + ATP(b=None) + CTD_pol2(S_1='p', S_2='p', S_3='u', S_4='u', S_5='u', S_6='p', S_7='p', S_8='p') => pTEFb(b=None) + CTD_pol2(S_1='p', S_2='p', S_3='u', S_4='u', S_5='p', S_6='p', S_7='p', S_8='p') in the default. phosphorylation 5 3, no gene assigned.
- pTEFb(b=None) + ATP(b=None) + CTD_pol2(S_1='p', S_2='p', S_3='p', S_4='u', S_5='u', S_6='p', S_7='p', S_8='u') => pTEFb(b=None) + CTD_pol2(S_1='p', S_2='p', S_3='p', S_4='u', S_5='p', S_6='p', S_7='p', S_8='u') in the default. phosphorylation 5 3, no gene assigned.
- pTEFb(b=None) + ATP(b=None) + CTD_pol2(S_1='u', S_2='p', S_3='p', S_4='u', S_5='u', S_6='p', S_7='p', S_8='p') => pTEFb(b=None) + CTD_pol2(S_1='u', S_2='p', S_3='p', S_4='u', S_5='p', S_6='p', S_7='p', S_8='p') in the default. phosphorylation 5 3, no gene assigned.
- pTEFb(b=None) + ATP(b=None) + CTD_pol2(S_1='p', S_2='p', S_3='p', S_4='p', S_5='u', S_6='u', S_7='u', S_8='p') => pTEFb(b=None) + CTD_pol2(S_1='p', S_2='p', S_3='p', S_4='p', S_5='u', S_6='p', S_7='u', S_8='p') in the default. phosphorylation 6 1, no gene assigned.
- pTEFb(b=None) + ATP(b=None) + CTD_pol2(S_1='p', S_2='u', S_3='p', S_4='p', S_5='p', S_6='u', S_7='u', S_8='p') => pTEFb(b=None) + CTD_pol2(S_1='p', S_2='u', S_3='p', S_4='p', S_5='p', S_6='p', S_7='u', S_8='p') in the default. phosphorylation 6 2, no gene assigned.
- pTEFb(b=None) + ATP(b=None) + CTD_pol2(S_1='p', S_2='u', S_3='p', S_4='u', S_5='p', S_6='u', S_7='p', S_8='p') => pTEFb(b=None) + CTD_pol2(S_1='p', S_2='u', S_3='p', S_4='u', S_5='p', S_6='p', S_7='p', S_8='p') in the default. phosphorylation 6 2, no gene assigned.
- pTEFb(b=None) + ATP(b=None) + CTD_pol2(S_1='p', S_2='u', S_3='u', S_4='p', S_5='p', S_6='u', S_7='p', S_8='p') => pTEFb(b=None) + CTD_pol2(S_1='p', S_2='u', S_3='u', S_4='p', S_5='p', S_6='p', S_7='p', S_8='p') in the default. phosphorylation 6 2, no gene assigned.
- pTEFb(b=None) + ATP(b=None) + CTD_pol2(S_1='p', S_2='u', S_3='p', S_4='p', S_5='p', S_6='u', S_7='p', S_8='u') => pTEFb(b=None) + CTD_pol2(S_1='p', S_2='u', S_3='p', S_4='p', S_5='p', S_6='p', S_7='p', S_8='u') in the default. phosphorylation 6 2, no gene assigned.
- pTEFb(b=None) + ATP(b=None) + CTD_pol2(S_1='p', S_2='p', S_3='u', S_4='p', S_5='p', S_6='u', S_7='u', S_8='p') => pTEFb(b=None) + CTD_pol2(S_1='p', S_2='p', S_3='u', S_4='p', S_5='p', S_6='p', S_7='u', S_8='p') in the default. phosphorylation 6 2, no gene assigned.
- pTEFb(b=None) + ATP(b=None) + CTD_pol2(S_1='p', S_2='p', S_3='p', S_4='u', S_5='p', S_6='u', S_7='u', S_8='p') => pTEFb(b=None) + CTD_pol2(S_1='p', S_2='p', S_3='p', S_4='u', S_5='p', S_6='p', S_7='u', S_8='p') in the default. phosphorylation 6 2, no gene assigned.
- pTEFb(b=None) + ATP(b=None) + CTD_pol2(S_1='p', S_2='p', S_3='u', S_4='u', S_5='p', S_6='u', S_7='p', S_8='p') => pTEFb(b=None) + CTD_pol2(S_1='p', S_2='p', S_3='u', S_4='u', S_5='p', S_6='p', S_7='p', S_8='p') in the default. phosphorylation 6 2, no gene assigned.
- pTEFb(b=None) + ATP(b=None) + CTD_pol2(S_1='p', S_2='p', S_3='u', S_4='p', S_5='p', S_6='u', S_7='p', S_8='u') => pTEFb(b=None) + CTD_pol2(S_1='p', S_2='p', S_3='u', S_4='p', S_5='p', S_6='p', S_7='p', S_8='u') in the default. phosphorylation 6 2, no gene assigned.
- pTEFb(b=None) + ATP(b=None) + CTD_pol2(S_1='p', S_2='p', S_3='p', S_4='u', S_5='p', S_6='u', S_7='p', S_8='u') => pTEFb(b=None) + CTD_pol2(S_1='p', S_2='p', S_3='p', S_4='u', S_5='p', S_6='p', S_7='p', S_8='u') in the default. phosphorylation 6 2, no gene assigned.
- pTEFb(b=None) + ATP(b=None) + CTD_pol2(S_1='p', S_2='p', S_3='p', S_4='p', S_5='p', S_6='u', S_7='u', S_8='u') => pTEFb(b=None) + CTD_pol2(S_1='p', S_2='p', S_3='p', S_4='p', S_5='p', S_6='p', S_7='u', S_8='u') in the default. phosphorylation 6 2, no gene assigned.
- pTEFb(b=None) + ATP(b=None) + CTD_pol2(S_1='u', S_2='p', S_3='p', S_4='p', S_5='p', S_6='u', S_7='u', S_8='p') => pTEFb(b=None) + CTD_pol2(S_1='u', S_2='p', S_3='p', S_4='p', S_5='p', S_6='p', S_7='u', S_8='p') in the default. phosphorylation 6 2, no gene assigned.
- pTEFb(b=None) + ATP(b=None) + CTD_pol2(S_1='u', S_2='p', S_3='u', S_4='p', S_5='p', S_6='u', S_7='p', S_8='p') => pTEFb(b=None) + CTD_pol2(S_1='u', S_2='p', S_3='u', S_4='p', S_5='p', S_6='p', S_7='p', S_8='p') in the default. phosphorylation 6 2, no gene assigned.
- pTEFb(b=None) + ATP(b=None) + CTD_pol2(S_1='u', S_2='p', S_3='p', S_4='u', S_5='p', S_6='u', S_7='p', S_8='p') => pTEFb(b=None) + CTD_pol2(S_1='u', S_2='p', S_3='p', S_4='u', S_5='p', S_6='p', S_7='p', S_8='p') in the default. phosphorylation 6 2, no gene assigned.
- pTEFb(b=None) + ATP(b=None) + CTD_pol2(S_1='u', S_2='u', S_3='p', S_4='p', S_5='p', S_6='u', S_7='p', S_8='p') => pTEFb(b=None) + CTD_pol2(S_1='u', S_2='u', S_3='p', S_4='p', S_5='p', S_6='p', S_7='p', S_8='p') in the default. phosphorylation 6 2, no gene assigned.
- pTEFb(b=None) + ATP(b=None) + CTD_pol2(S_1='u', S_2='p', S_3='p', S_4='p', S_5='p', S_6='u', S_7='p', S_8='u') => pTEFb(b=None) + CTD_pol2(S_1='u', S_2='p', S_3='p', S_4='p', S_5='p', S_6='p', S_7='p', S_8='u') in the default. phosphorylation 6 2, no gene assigned.
- pTEFb(b=None) + ATP(b=None) + CTD_pol2(S_1='p', S_2='u', S_3='p', S_4='p', S_5='u', S_6='u', S_7='p', S_8='p') => pTEFb(b=None) + CTD_pol2(S_1='p', S_2='u', S_3='p', S_4='p', S_5='u', S_6='p', S_7='p', S_8='p') in the default. phosphorylation 6 3, no gene assigned.
- pTEFb(b=None) + ATP(b=None) + CTD_pol2(S_1='p', S_2='p', S_3='u', S_4='p', S_5='u', S_6='u', S_7='p', S_8='p') => pTEFb(b=None) + CTD_pol2(S_1='p', S_2='p', S_3='u', S_4='p', S_5='u', S_6='p', S_7='p', S_8='p') in the default. phosphorylation 6 3, no gene assigned.
- pTEFb(b=None) + ATP(b=None) + CTD_pol2(S_1='p', S_2='p', S_3='p', S_4='u', S_5='u', S_6='u', S_7='p', S_8='p') => pTEFb(b=None) + CTD_pol2(S_1='p', S_2='p', S_3='p', S_4='u', S_5='u', S_6='p', S_7='p', S_8='p') in the default. phosphorylation 6 3, no gene assigned.
- pTEFb(b=None) + ATP(b=None) + CTD_pol2(S_1='p', S_2='p', S_3='p', S_4='p', S_5='u', S_6='u', S_7='p', S_8='u') => pTEFb(b=None) + CTD_pol2(S_1='p', S_2='p', S_3='p', S_4='p', S_5='u', S_6='p', S_7='p', S_8='u') in the default. phosphorylation 6 3, no gene assigned.
- pTEFb(b=None) + ATP(b=None) + CTD_pol2(S_1='u', S_2='p', S_3='p', S_4='p', S_5='u', S_6='u', S_7='p', S_8='p') => pTEFb(b=None) + CTD_pol2(S_1='u', S_2='p', S_3='p', S_4='p', S_5='u', S_6='p', S_7='p', S_8='p') in the default. phosphorylation 6 3, no gene assigned.
- pTEFb(b=None) + ATP(b=None) + CTD_pol2(S_1='p', S_2='p', S_3='p', S_4='p', S_5='p', S_6='u', S_7='u', S_8='u') => pTEFb(b=None) + CTD_pol2(S_1='p', S_2='p', S_3='p', S_4='p', S_5='p', S_6='u', S_7='p', S_8='u') in the default. phosphorylation 7 1, no gene assigned.
- pTEFb(b=None) + ATP(b=None) + CTD_pol2(S_1='p', S_2='u', S_3='p', S_4='u', S_5='p', S_6='p', S_7='u', S_8='p') => pTEFb(b=None) + CTD_pol2(S_1='p', S_2='u', S_3='p', S_4='u', S_5='p', S_6='p', S_7='p', S_8='p') in the default. phosphorylation 7 2, no gene assigned.
- pTEFb(b=None) + ATP(b=None) + CTD_pol2(S_1='p', S_2='u', S_3='p', S_4='p', S_5='u', S_6='p', S_7='u', S_8='p') => pTEFb(b=None) + CTD_pol2(S_1='p', S_2='u', S_3='p', S_4='p', S_5='u', S_6='p', S_7='p', S_8='p') in the default. phosphorylation 7 2, no gene assigned.
- pTEFb(b=None) + ATP(b=None) + CTD_pol2(S_1='p', S_2='u', S_3='u', S_4='p', S_5='p', S_6='p', S_7='u', S_8='p') => pTEFb(b=None) + CTD_pol2(S_1='p', S_2='u', S_3='u', S_4='p', S_5='p', S_6='p', S_7='p', S_8='p') in the default. phosphorylation 7 2, no gene assigned.
- pTEFb(b=None) + ATP(b=None) + CTD_pol2(S_1='p', S_2='u', S_3='p', S_4='p', S_5='p', S_6='p', S_7='u', S_8='u') => pTEFb(b=None) + CTD_pol2(S_1='p', S_2='u', S_3='p', S_4='p', S_5='p', S_6='p', S_7='p', S_8='u') in the default. phosphorylation 7 2, no gene assigned.
- pTEFb(b=None) + ATP(b=None) + CTD_pol2(S_1='p', S_2='p', S_3='u', S_4='p', S_5='u', S_6='p', S_7='u', S_8='p') => pTEFb(b=None) + CTD_pol2(S_1='p', S_2='p', S_3='u', S_4='p', S_5='u', S_6='p', S_7='p', S_8='p') in the default. phosphorylation 7 2, no gene assigned.
- pTEFb(b=None) + ATP(b=None) + CTD_pol2(S_1='p', S_2='p', S_3='u', S_4='u', S_5='p', S_6='p', S_7='u', S_8='p') => pTEFb(b=None) + CTD_pol2(S_1='p', S_2='p', S_3='u', S_4='u', S_5='p', S_6='p', S_7='p', S_8='p') in the default. phosphorylation 7 2, no gene assigned.
- pTEFb(b=None) + ATP(b=None) + CTD_pol2(S_1='p', S_2='p', S_3='p', S_4='u', S_5='u', S_6='p', S_7='u', S_8='p') => pTEFb(b=None) + CTD_pol2(S_1='p', S_2='p', S_3='p', S_4='u', S_5='u', S_6='p', S_7='p', S_8='p') in the default. phosphorylation 7 2, no gene assigned.
- pTEFb(b=None) + ATP(b=None) + CTD_pol2(S_1='p', S_2='p', S_3='u', S_4='p', S_5='p', S_6='p', S_7='u', S_8='u') => pTEFb(b=None) + CTD_pol2(S_1='p', S_2='p', S_3='u', S_4='p', S_5='p', S_6='p', S_7='p', S_8='u') in the default. phosphorylation 7 2, no gene assigned.
- pTEFb(b=None) + ATP(b=None) + CTD_pol2(S_1='p', S_2='p', S_3='p', S_4='u', S_5='p', S_6='p', S_7='u', S_8='u') => pTEFb(b=None) + CTD_pol2(S_1='p', S_2='p', S_3='p', S_4='u', S_5='p', S_6='p', S_7='p', S_8='u') in the default. phosphorylation 7 2, no gene assigned.
- pTEFb(b=None) + ATP(b=None) + CTD_pol2(S_1='p', S_2='p', S_3='p', S_4='p', S_5='u', S_6='p', S_7='u', S_8='u') => pTEFb(b=None) + CTD_pol2(S_1='p', S_2='p', S_3='p', S_4='p', S_5='u', S_6='p', S_7='p', S_8='u') in the default. phosphorylation 7 2, no gene assigned.
- pTEFb(b=None) + ATP(b=None) + CTD_pol2(S_1='u', S_2='p', S_3='u', S_4='p', S_5='p', S_6='p', S_7='u', S_8='p') => pTEFb(b=None) + CTD_pol2(S_1='u', S_2='p', S_3='u', S_4='p', S_5='p', S_6='p', S_7='p', S_8='p') in the default. phosphorylation 7 2, no gene assigned.
- pTEFb(b=None) + ATP(b=None) + CTD_pol2(S_1='u', S_2='p', S_3='p', S_4='u', S_5='p', S_6='p', S_7='u', S_8='p') => pTEFb(b=None) + CTD_pol2(S_1='u', S_2='p', S_3='p', S_4='u', S_5='p', S_6='p', S_7='p', S_8='p') in the default. phosphorylation 7 2, no gene assigned.
- pTEFb(b=None) + ATP(b=None) + CTD_pol2(S_1='u', S_2='p', S_3='p', S_4='p', S_5='u', S_6='p', S_7='u', S_8='p') => pTEFb(b=None) + CTD_pol2(S_1='u', S_2='p', S_3='p', S_4='p', S_5='u', S_6='p', S_7='p', S_8='p') in the default. phosphorylation 7 2, no gene assigned.
- pTEFb(b=None) + ATP(b=None) + CTD_pol2(S_1='u', S_2='u', S_3='p', S_4='p', S_5='p', S_6='p', S_7='u', S_8='p') => pTEFb(b=None) + CTD_pol2(S_1='u', S_2='u', S_3='p', S_4='p', S_5='p', S_6='p', S_7='p', S_8='p') in the default. phosphorylation 7 2, no gene assigned.
- pTEFb(b=None) + ATP(b=None) + CTD_pol2(S_1='u', S_2='p', S_3='p', S_4='p', S_5='p', S_6='p', S_7='u', S_8='u') => pTEFb(b=None) + CTD_pol2(S_1='u', S_2='p', S_3='p', S_4='p', S_5='p', S_6='p', S_7='p', S_8='u') in the default. phosphorylation 7 2, no gene assigned.
- pTEFb(b=None) + ATP(b=None) + CTD_pol2(S_1='p', S_2='u', S_3='p', S_4='p', S_5='p', S_6='u', S_7='u', S_8='p') => pTEFb(b=None) + CTD_pol2(S_1='p', S_2='u', S_3='p', S_4='p', S_5='p', S_6='u', S_7='p', S_8='p') in the default. phosphorylation 7 3, no gene assigned.
- pTEFb(b=None) + ATP(b=None) + CTD_pol2(S_1='p', S_2='p', S_3='u', S_4='p', S_5='p', S_6='u', S_7='u', S_8='p') => pTEFb(b=None) + CTD_pol2(S_1='p', S_2='p', S_3='u', S_4='p', S_5='p', S_6='u', S_7='p', S_8='p') in the default. phosphorylation 7 3, no gene assigned.
- pTEFb(b=None) + ATP(b=None) + CTD_pol2(S_1='p', S_2='p', S_3='p', S_4='u', S_5='p', S_6='u', S_7='u', S_8='p') => pTEFb(b=None) + CTD_pol2(S_1='p', S_2='p', S_3='p', S_4='u', S_5='p', S_6='u', S_7='p', S_8='p') in the default. phosphorylation 7 3, no gene assigned.
- pTEFb(b=None) + ATP(b=None) + CTD_pol2(S_1='p', S_2='p', S_3='p', S_4='p', S_5='u', S_6='u', S_7='u', S_8='p') => pTEFb(b=None) + CTD_pol2(S_1='p', S_2='p', S_3='p', S_4='p', S_5='u', S_6='u', S_7='p', S_8='p') in the default. phosphorylation 7 3, no gene assigned.
- pTEFb(b=None) + ATP(b=None) + CTD_pol2(S_1='u', S_2='p', S_3='p', S_4='p', S_5='p', S_6='u', S_7='u', S_8='p') => pTEFb(b=None) + CTD_pol2(S_1='u', S_2='p', S_3='p', S_4='p', S_5='p', S_6='u', S_7='p', S_8='p') in the default. phosphorylation 7 3, no gene assigned.
- pTEFb(b=None) + ATP(b=None) + CTD_pol2(S_1='u', S_2='u', S_3='p', S_4='p', S_5='p', S_6='p', S_7='p', S_8='p') => pTEFb(b=None) + CTD_pol2(S_1='p', S_2='u', S_3='p', S_4='p', S_5='p', S_6='p', S_7='p', S_8='p') in the default. phosphorylation 1 1, no gene assigned.
- pTEFb(b=None) + ATP(b=None) + CTD_pol2(S_1='u', S_2='p', S_3='p', S_4='p', S_5='p', S_6='p', S_7='u', S_8='p') => pTEFb(b=None) + CTD_pol2(S_1='p', S_2='p', S_3='p', S_4='p', S_5='p', S_6='p', S_7='u', S_8='p') in the default. phosphorylation 1 2, no gene assigned.
- pTEFb(b=None) + ATP(b=None) + CTD_pol2(S_1='u', S_2='p', S_3='u', S_4='p', S_5='p', S_6='p', S_7='p', S_8='p') => pTEFb(b=None) + CTD_pol2(S_1='p', S_2='p', S_3='u', S_4='p', S_5='p', S_6='p', S_7='p', S_8='p') in the default. phosphorylation 1 2, no gene assigned.
- pTEFb(b=None) + ATP(b=None) + CTD_pol2(S_1='u', S_2='p', S_3='p', S_4='u', S_5='p', S_6='p', S_7='p', S_8='p') => pTEFb(b=None) + CTD_pol2(S_1='p', S_2='p', S_3='p', S_4='u', S_5='p', S_6='p', S_7='p', S_8='p') in the default. phosphorylation 1 2, no gene assigned.
- pTEFb(b=None) + ATP(b=None) + CTD_pol2(S_1='u', S_2='p', S_3='p', S_4='p', S_5='u', S_6='p', S_7='p', S_8='p') => pTEFb(b=None) + CTD_pol2(S_1='p', S_2='p', S_3='p', S_4='p', S_5='u', S_6='p', S_7='p', S_8='p') in the default. phosphorylation 1 2, no gene assigned.
- pTEFb(b=None) + ATP(b=None) + CTD_pol2(S_1='u', S_2='p', S_3='p', S_4='p', S_5='p', S_6='u', S_7='p', S_8='p') => pTEFb(b=None) + CTD_pol2(S_1='p', S_2='p', S_3='p', S_4='p', S_5='p', S_6='u', S_7='p', S_8='p') in the default. phosphorylation 1 2, no gene assigned.
- pTEFb(b=None) + ATP(b=None) + CTD_pol2(S_1='u', S_2='p', S_3='p', S_4='p', S_5='p', S_6='p', S_7='p', S_8='u') => pTEFb(b=None) + CTD_pol2(S_1='p', S_2='p', S_3='p', S_4='p', S_5='p', S_6='p', S_7='p', S_8='u') in the default. phosphorylation 1 2, no gene assigned.
- pTEFb(b=None) + ATP(b=None) + CTD_pol2(S_1='p', S_2='p', S_3='p', S_4='p', S_5='p', S_6='p', S_7='u', S_8='u') => pTEFb(b=None) + CTD_pol2(S_1='p', S_2='p', S_3='p', S_4='p', S_5='p', S_6='p', S_7='u', S_8='p') in the default. phosphorylation 8 1, no gene assigned.
- pTEFb(b=None) + ATP(b=None) + CTD_pol2(S_1='p', S_2='u', S_3='p', S_4='p', S_5='p', S_6='p', S_7='p', S_8='u') => pTEFb(b=None) + CTD_pol2(S_1='p', S_2='u', S_3='p', S_4='p', S_5='p', S_6='p', S_7='p', S_8='p') in the default. phosphorylation 8 2, no gene assigned.
- pTEFb(b=None) + ATP(b=None) + CTD_pol2(S_1='p', S_2='p', S_3='u', S_4='p', S_5='p', S_6='p', S_7='p', S_8='u') => pTEFb(b=None) + CTD_pol2(S_1='p', S_2='p', S_3='u', S_4='p', S_5='p', S_6='p', S_7='p', S_8='p') in the default. phosphorylation 8 2, no gene assigned.
- pTEFb(b=None) + ATP(b=None) + CTD_pol2(S_1='p', S_2='p', S_3='p', S_4='u', S_5='p', S_6='p', S_7='p', S_8='u') => pTEFb(b=None) + CTD_pol2(S_1='p', S_2='p', S_3='p', S_4='u', S_5='p', S_6='p', S_7='p', S_8='p') in the default. phosphorylation 8 2, no gene assigned.
- pTEFb(b=None) + ATP(b=None) + CTD_pol2(S_1='p', S_2='p', S_3='p', S_4='p', S_5='u', S_6='p', S_7='p', S_8='u') => pTEFb(b=None) + CTD_pol2(S_1='p', S_2='p', S_3='p', S_4='p', S_5='u', S_6='p', S_7='p', S_8='p') in the default. phosphorylation 8 2, no gene assigned.
- pTEFb(b=None) + ATP(b=None) + CTD_pol2(S_1='p', S_2='p', S_3='p', S_4='p', S_5='p', S_6='u', S_7='p', S_8='u') => pTEFb(b=None) + CTD_pol2(S_1='p', S_2='p', S_3='p', S_4='p', S_5='p', S_6='u', S_7='p', S_8='p') in the default. phosphorylation 8 2, no gene assigned.
- pTEFb(b=None) + ATP(b=None) + CTD_pol2(S_1='u', S_2='p', S_3='p', S_4='p', S_5='p', S_6='p', S_7='p', S_8='u') => pTEFb(b=None) + CTD_pol2(S_1='u', S_2='p', S_3='p', S_4='p', S_5='p', S_6='p', S_7='p', S_8='p') in the default. phosphorylation 8 2, no gene assigned.
- pTEFb(b=None) + ATP(b=None) + CTD_pol2(S_1='p', S_2='u', S_3='p', S_4='p', S_5='p', S_6='p', S_7='u', S_8='p') => pTEFb(b=None) + CTD_pol2(S_1='p', S_2='p', S_3='p', S_4='p', S_5='p', S_6='p', S_7='u', S_8='p') in the default. phosphorylation 2 2, no gene assigned.
- pTEFb(b=None) + ATP(b=None) + CTD_pol2(S_1='p', S_2='u', S_3='p', S_4='u', S_5='p', S_6='p', S_7='p', S_8='p') => pTEFb(b=None) + CTD_pol2(S_1='p', S_2='p', S_3='p', S_4='u', S_5='p', S_6='p', S_7='p', S_8='p') in the default. phosphorylation 2 2, no gene assigned.
- pTEFb(b=None) + ATP(b=None) + CTD_pol2(S_1='p', S_2='u', S_3='p', S_4='p', S_5='u', S_6='p', S_7='p', S_8='p') => pTEFb(b=None) + CTD_pol2(S_1='p', S_2='p', S_3='p', S_4='p', S_5='u', S_6='p', S_7='p', S_8='p') in the default. phosphorylation 2 2, no gene assigned.
- pTEFb(b=None) + ATP(b=None) + CTD_pol2(S_1='p', S_2='u', S_3='p', S_4='p', S_5='p', S_6='u', S_7='p', S_8='p') => pTEFb(b=None) + CTD_pol2(S_1='p', S_2='p', S_3='p', S_4='p', S_5='p', S_6='u', S_7='p', S_8='p') in the default. phosphorylation 2 2, no gene assigned.
- pTEFb(b=None) + ATP(b=None) + CTD_pol2(S_1='p', S_2='u', S_3='u', S_4='p', S_5='p', S_6='p', S_7='p', S_8='p') => pTEFb(b=None) + CTD_pol2(S_1='p', S_2='p', S_3='u', S_4='p', S_5='p', S_6='p', S_7='p', S_8='p') in the default. phosphorylation 2 2, no gene assigned.
- pTEFb(b=None) + ATP(b=None) + CTD_pol2(S_1='p', S_2='u', S_3='p', S_4='p', S_5='p', S_6='p', S_7='p', S_8='u') => pTEFb(b=None) + CTD_pol2(S_1='p', S_2='p', S_3='p', S_4='p', S_5='p', S_6='p', S_7='p', S_8='u') in the default. phosphorylation 2 2, no gene assigned.
- pTEFb(b=None) + ATP(b=None) + CTD_pol2(S_1='u', S_2='u', S_3='p', S_4='p', S_5='p', S_6='p', S_7='p', S_8='p') => pTEFb(b=None) + CTD_pol2(S_1='u', S_2='p', S_3='p', S_4='p', S_5='p', S_6='p', S_7='p', S_8='p') in the default. phosphorylation 2 3, no gene assigned.
- pTEFb(b=None) + ATP(b=None) + CTD_pol2(S_1='p', S_2='p', S_3='u', S_4='p', S_5='p', S_6='p', S_7='u', S_8='p') => pTEFb(b=None) + CTD_pol2(S_1='p', S_2='p', S_3='p', S_4='p', S_5='p', S_6='p', S_7='u', S_8='p') in the default. phosphorylation 3 2, no gene assigned.
- pTEFb(b=None) + ATP(b=None) + CTD_pol2(S_1='p', S_2='p', S_3='u', S_4='p', S_5='u', S_6='p', S_7='p', S_8='p') => pTEFb(b=None) + CTD_pol2(S_1='p', S_2='p', S_3='p', S_4='p', S_5='u', S_6='p', S_7='p', S_8='p') in the default. phosphorylation 3 2, no gene assigned.
- pTEFb(b=None) + ATP(b=None) + CTD_pol2(S_1='p', S_2='p', S_3='u', S_4='p', S_5='p', S_6='u', S_7='p', S_8='p') => pTEFb(b=None) + CTD_pol2(S_1='p', S_2='p', S_3='p', S_4='p', S_5='p', S_6='u', S_7='p', S_8='p') in the default. phosphorylation 3 2, no gene assigned.
- pTEFb(b=None) + ATP(b=None) + CTD_pol2(S_1='p', S_2='p', S_3='u', S_4='u', S_5='p', S_6='p', S_7='p', S_8='p') => pTEFb(b=None) + CTD_pol2(S_1='p', S_2='p', S_3='p', S_4='u', S_5='p', S_6='p', S_7='p', S_8='p') in the default. phosphorylation 3 2, no gene assigned.
- pTEFb(b=None) + ATP(b=None) + CTD_pol2(S_1='p', S_2='p', S_3='u', S_4='p', S_5='p', S_6='p', S_7='p', S_8='u') => pTEFb(b=None) + CTD_pol2(S_1='p', S_2='p', S_3='p', S_4='p', S_5='p', S_6='p', S_7='p', S_8='u') in the default. phosphorylation 3 2, no gene assigned.
- pTEFb(b=None) + ATP(b=None) + CTD_pol2(S_1='u', S_2='p', S_3='u', S_4='p', S_5='p', S_6='p', S_7='p', S_8='p') => pTEFb(b=None) + CTD_pol2(S_1='u', S_2='p', S_3='p', S_4='p', S_5='p', S_6='p', S_7='p', S_8='p') in the default. phosphorylation 3 2, no gene assigned.
- pTEFb(b=None) + ATP(b=None) + CTD_pol2(S_1='p', S_2='u', S_3='u', S_4='p', S_5='p', S_6='p', S_7='p', S_8='p') => pTEFb(b=None) + CTD_pol2(S_1='p', S_2='u', S_3='p', S_4='p', S_5='p', S_6='p', S_7='p', S_8='p') in the default. phosphorylation 3 3, no gene assigned.
- pTEFb(b=None) + ATP(b=None) + CTD_pol2(S_1='p', S_2='u', S_3='p', S_4='u', S_5='p', S_6='p', S_7='p', S_8='p') => pTEFb(b=None) + CTD_pol2(S_1='p', S_2='u', S_3='p', S_4='p', S_5='p', S_6='p', S_7='p', S_8='p') in the default. phosphorylation 4 2, no gene assigned.
- pTEFb(b=None) + ATP(b=None) + CTD_pol2(S_1='p', S_2='p', S_3='p', S_4='u', S_5='p', S_6='p', S_7='u', S_8='p') => pTEFb(b=None) + CTD_pol2(S_1='p', S_2='p', S_3='p', S_4='p', S_5='p', S_6='p', S_7='u', S_8='p') in the default. phosphorylation 4 2, no gene assigned.
- pTEFb(b=None) + ATP(b=None) + CTD_pol2(S_1='p', S_2='p', S_3='p', S_4='u', S_5='p', S_6='u', S_7='p', S_8='p') => pTEFb(b=None) + CTD_pol2(S_1='p', S_2='p', S_3='p', S_4='p', S_5='p', S_6='u', S_7='p', S_8='p') in the default. phosphorylation 4 2, no gene assigned.
- pTEFb(b=None) + ATP(b=None) + CTD_pol2(S_1='p', S_2='p', S_3='p', S_4='u', S_5='u', S_6='p', S_7='p', S_8='p') => pTEFb(b=None) + CTD_pol2(S_1='p', S_2='p', S_3='p', S_4='p', S_5='u', S_6='p', S_7='p', S_8='p') in the default. phosphorylation 4 2, no gene assigned.
- pTEFb(b=None) + ATP(b=None) + CTD_pol2(S_1='p', S_2='p', S_3='p', S_4='u', S_5='p', S_6='p', S_7='p', S_8='u') => pTEFb(b=None) + CTD_pol2(S_1='p', S_2='p', S_3='p', S_4='p', S_5='p', S_6='p', S_7='p', S_8='u') in the default. phosphorylation 4 2, no gene assigned.
- pTEFb(b=None) + ATP(b=None) + CTD_pol2(S_1='u', S_2='p', S_3='p', S_4='u', S_5='p', S_6='p', S_7='p', S_8='p') => pTEFb(b=None) + CTD_pol2(S_1='u', S_2='p', S_3='p', S_4='p', S_5='p', S_6='p', S_7='p', S_8='p') in the default. phosphorylation 4 2, no gene assigned.
- pTEFb(b=None) + ATP(b=None) + CTD_pol2(S_1='p', S_2='p', S_3='u', S_4='u', S_5='p', S_6='p', S_7='p', S_8='p') => pTEFb(b=None) + CTD_pol2(S_1='p', S_2='p', S_3='u', S_4='p', S_5='p', S_6='p', S_7='p', S_8='p') in the default. phosphorylation 4 3, no gene assigned.
- pTEFb(b=None) + ATP(b=None) + CTD_pol2(S_1='p', S_2='u', S_3='p', S_4='p', S_5='u', S_6='p', S_7='p', S_8='p') => pTEFb(b=None) + CTD_pol2(S_1='p', S_2='u', S_3='p', S_4='p', S_5='p', S_6='p', S_7='p', S_8='p') in the default. phosphorylation 5 2, no gene assigned.
- pTEFb(b=None) + ATP(b=None) + CTD_pol2(S_1='p', S_2='p', S_3='p', S_4='p', S_5='u', S_6='p', S_7='u', S_8='p') => pTEFb(b=None) + CTD_pol2(S_1='p', S_2='p', S_3='p', S_4='p', S_5='p', S_6='p', S_7='u', S_8='p') in the default. phosphorylation 5 2, no gene assigned.
- pTEFb(b=None) + ATP(b=None) + CTD_pol2(S_1='p', S_2='p', S_3='u', S_4='p', S_5='u', S_6='p', S_7='p', S_8='p') => pTEFb(b=None) + CTD_pol2(S_1='p', S_2='p', S_3='u', S_4='p', S_5='p', S_6='p', S_7='p', S_8='p') in the default. phosphorylation 5 2, no gene assigned.
- pTEFb(b=None) + ATP(b=None) + CTD_pol2(S_1='p', S_2='p', S_3='p', S_4='p', S_5='u', S_6='u', S_7='p', S_8='p') => pTEFb(b=None) + CTD_pol2(S_1='p', S_2='p', S_3='p', S_4='p', S_5='p', S_6='u', S_7='p', S_8='p') in the default. phosphorylation 5 2, no gene assigned.
- pTEFb(b=None) + ATP(b=None) + CTD_pol2(S_1='p', S_2='p', S_3='p', S_4='p', S_5='u', S_6='p', S_7='p', S_8='u') => pTEFb(b=None) + CTD_pol2(S_1='p', S_2='p', S_3='p', S_4='p', S_5='p', S_6='p', S_7='p', S_8='u') in the default. phosphorylation 5 2, no gene assigned.
- pTEFb(b=None) + ATP(b=None) + CTD_pol2(S_1='u', S_2='p', S_3='p', S_4='p', S_5='u', S_6='p', S_7='p', S_8='p') => pTEFb(b=None) + CTD_pol2(S_1='u', S_2='p', S_3='p', S_4='p', S_5='p', S_6='p', S_7='p', S_8='p') in the default. phosphorylation 5 2, no gene assigned.
- pTEFb(b=None) + ATP(b=None) + CTD_pol2(S_1='p', S_2='p', S_3='p', S_4='u', S_5='u', S_6='p', S_7='p', S_8='p') => pTEFb(b=None) + CTD_pol2(S_1='p', S_2='p', S_3='p', S_4='u', S_5='p', S_6='p', S_7='p', S_8='p') in the default. phosphorylation 5 3, no gene assigned.
- pTEFb(b=None) + ATP(b=None) + CTD_pol2(S_1='p', S_2='u', S_3='p', S_4='p', S_5='p', S_6='u', S_7='p', S_8='p') => pTEFb(b=None) + CTD_pol2(S_1='p', S_2='u', S_3='p', S_4='p', S_5='p', S_6='p', S_7='p', S_8='p') in the default. phosphorylation 6 2, no gene assigned.
- pTEFb(b=None) + ATP(b=None) + CTD_pol2(S_1='p', S_2='p', S_3='p', S_4='p', S_5='p', S_6='u', S_7='u', S_8='p') => pTEFb(b=None) + CTD_pol2(S_1='p', S_2='p', S_3='p', S_4='p', S_5='p', S_6='p', S_7='u', S_8='p') in the default. phosphorylation 6 2, no gene assigned.
- pTEFb(b=None) + ATP(b=None) + CTD_pol2(S_1='p', S_2='p', S_3='u', S_4='p', S_5='p', S_6='u', S_7='p', S_8='p') => pTEFb(b=None) + CTD_pol2(S_1='p', S_2='p', S_3='u', S_4='p', S_5='p', S_6='p', S_7='p', S_8='p') in the default. phosphorylation 6 2, no gene assigned.
- pTEFb(b=None) + ATP(b=None) + CTD_pol2(S_1='p', S_2='p', S_3='p', S_4='u', S_5='p', S_6='u', S_7='p', S_8='p') => pTEFb(b=None) + CTD_pol2(S_1='p', S_2='p', S_3='p', S_4='u', S_5='p', S_6='p', S_7='p', S_8='p') in the default. phosphorylation 6 2, no gene assigned.
- pTEFb(b=None) + ATP(b=None) + CTD_pol2(S_1='p', S_2='p', S_3='p', S_4='p', S_5='p', S_6='u', S_7='p', S_8='u') => pTEFb(b=None) + CTD_pol2(S_1='p', S_2='p', S_3='p', S_4='p', S_5='p', S_6='p', S_7='p', S_8='u') in the default. phosphorylation 6 2, no gene assigned.
- pTEFb(b=None) + ATP(b=None) + CTD_pol2(S_1='u', S_2='p', S_3='p', S_4='p', S_5='p', S_6='u', S_7='p', S_8='p') => pTEFb(b=None) + CTD_pol2(S_1='u', S_2='p', S_3='p', S_4='p', S_5='p', S_6='p', S_7='p', S_8='p') in the default. phosphorylation 6 2, no gene assigned.
- pTEFb(b=None) + ATP(b=None) + CTD_pol2(S_1='p', S_2='p', S_3='p', S_4='p', S_5='u', S_6='u', S_7='p', S_8='p') => pTEFb(b=None) + CTD_pol2(S_1='p', S_2='p', S_3='p', S_4='p', S_5='u', S_6='p', S_7='p', S_8='p') in the default. phosphorylation 6 3, no gene assigned.
- pTEFb(b=None) + ATP(b=None) + CTD_pol2(S_1='p', S_2='u', S_3='p', S_4='p', S_5='p', S_6='p', S_7='u', S_8='p') => pTEFb(b=None) + CTD_pol2(S_1='p', S_2='u', S_3='p', S_4='p', S_5='p', S_6='p', S_7='p', S_8='p') in the default. phosphorylation 7 2, no gene assigned.
- pTEFb(b=None) + ATP(b=None) + CTD_pol2(S_1='p', S_2='p', S_3='u', S_4='p', S_5='p', S_6='p', S_7='u', S_8='p') => pTEFb(b=None) + CTD_pol2(S_1='p', S_2='p', S_3='u', S_4='p', S_5='p', S_6='p', S_7='p', S_8='p') in the default. phosphorylation 7 2, no gene assigned.
- pTEFb(b=None) + ATP(b=None) + CTD_pol2(S_1='p', S_2='p', S_3='p', S_4='u', S_5='p', S_6='p', S_7='u', S_8='p') => pTEFb(b=None) + CTD_pol2(S_1='p', S_2='p', S_3='p', S_4='u', S_5='p', S_6='p', S_7='p', S_8='p') in the default. phosphorylation 7 2, no gene assigned.
- pTEFb(b=None) + ATP(b=None) + CTD_pol2(S_1='p', S_2='p', S_3='p', S_4='p', S_5='u', S_6='p', S_7='u', S_8='p') => pTEFb(b=None) + CTD_pol2(S_1='p', S_2='p', S_3='p', S_4='p', S_5='u', S_6='p', S_7='p', S_8='p') in the default. phosphorylation 7 2, no gene assigned.
- pTEFb(b=None) + ATP(b=None) + CTD_pol2(S_1='p', S_2='p', S_3='p', S_4='p', S_5='p', S_6='p', S_7='u', S_8='u') => pTEFb(b=None) + CTD_pol2(S_1='p', S_2='p', S_3='p', S_4='p', S_5='p', S_6='p', S_7='p', S_8='u') in the default. phosphorylation 7 2, no gene assigned.
- pTEFb(b=None) + ATP(b=None) + CTD_pol2(S_1='u', S_2='p', S_3='p', S_4='p', S_5='p', S_6='p', S_7='u', S_8='p') => pTEFb(b=None) + CTD_pol2(S_1='u', S_2='p', S_3='p', S_4='p', S_5='p', S_6='p', S_7='p', S_8='p') in the default. phosphorylation 7 2, no gene assigned.
- pTEFb(b=None) + ATP(b=None) + CTD_pol2(S_1='p', S_2='p', S_3='p', S_4='p', S_5='p', S_6='u', S_7='u', S_8='p') => pTEFb(b=None) + CTD_pol2(S_1='p', S_2='p', S_3='p', S_4='p', S_5='p', S_6='u', S_7='p', S_8='p') in the default. phosphorylation 7 3, no gene assigned.
- pTEFb(b=None) + ATP(b=None) + CTD_pol2(S_1='u', S_2='p', S_3='p', S_4='p', S_5='p', S_6='p', S_7='p', S_8='p') => pTEFb(b=None) + CTD_pol2(S_1='p', S_2='p', S_3='p', S_4='p', S_5='p', S_6='p', S_7='p', S_8='p') in the default. phosphorylation 1 2, no gene assigned.
- pTEFb(b=None) + ATP(b=None) + CTD_pol2(S_1='p', S_2='p', S_3='p', S_4='p', S_5='p', S_6='p', S_7='p', S_8='u') => pTEFb(b=None) + CTD_pol2(S_1='p', S_2='p', S_3='p', S_4='p', S_5='p', S_6='p', S_7='p', S_8='p') in the default. phosphorylation 8 2, no gene assigned.
- pTEFb(b=None) + ATP(b=None) + CTD_pol2(S_1='p', S_2='u', S_3='p', S_4='p', S_5='p', S_6='p', S_7='p', S_8='p') => pTEFb(b=None) + CTD_pol2(S_1='p', S_2='p', S_3='p', S_4='p', S_5='p', S_6='p', S_7='p', S_8='p') in the default. phosphorylation 2 2, no gene assigned.
- pTEFb(b=None) + ATP(b=None) + CTD_pol2(S_1='p', S_2='p', S_3='u', S_4='p', S_5='p', S_6='p', S_7='p', S_8='p') => pTEFb(b=None) + CTD_pol2(S_1='p', S_2='p', S_3='p', S_4='p', S_5='p', S_6='p', S_7='p', S_8='p') in the default. phosphorylation 3 2, no gene assigned.
- pTEFb(b=None) + ATP(b=None) + CTD_pol2(S_1='p', S_2='p', S_3='p', S_4='u', S_5='p', S_6='p', S_7='p', S_8='p') => pTEFb(b=None) + CTD_pol2(S_1='p', S_2='p', S_3='p', S_4='p', S_5='p', S_6='p', S_7='p', S_8='p') in the default. phosphorylation 4 2, no gene assigned.
- pTEFb(b=None) + ATP(b=None) + CTD_pol2(S_1='p', S_2='p', S_3='p', S_4='p', S_5='u', S_6='p', S_7='p', S_8='p') => pTEFb(b=None) + CTD_pol2(S_1='p', S_2='p', S_3='p', S_4='p', S_5='p', S_6='p', S_7='p', S_8='p') in the default. phosphorylation 5 2, no gene assigned.
- pTEFb(b=None) + ATP(b=None) + CTD_pol2(S_1='p', S_2='p', S_3='p', S_4='p', S_5='p', S_6='u', S_7='p', S_8='p') => pTEFb(b=None) + CTD_pol2(S_1='p', S_2='p', S_3='p', S_4='p', S_5='p', S_6='p', S_7='p', S_8='p') in the default. phosphorylation 6 2, no gene assigned.
- pTEFb(b=None) + ATP(b=None) + CTD_pol2(S_1='p', S_2='p', S_3='p', S_4='p', S_5='p', S_6='p', S_7='u', S_8='p') => pTEFb(b=None) + CTD_pol2(S_1='p', S_2='p', S_3='p', S_4='p', S_5='p', S_6='p', S_7='p', S_8='p') in the default. phosphorylation 7 2, no gene assigned.